A KEGG organism pathway
Organism: Serratia odorifera (Prokaryotes > Bacteria > Enterobacteria > Serratia)
Projected from a reference pathway through KEGG orthologs, so not all of it need apply to this organism.

Reaction sequence 1:
(1) Acetyl-[acyl-carrier protein] + Malonyl-[acyl-carrier protein] => Acetoacetyl-[acp]. Acetyl-[acyl-carrier protein] + Malonyl-[acyl-carrier protein] <=> Acetoacetyl-[acp] + CO2 + Acyl-carrier protein (R04355, EC 2.3.1.179, 2.3.1.41). Catalysed by 3-oxoacyl-[acyl-carrier-protein] synthase I: fabF_2 (NCTC11214_00600), fabB (NCTC11214_03311); 3-oxoacyl-[acyl-carrier-protein] synthase II: fabF_1 (NCTC11214_00597), fabF_3 (NCTC11214_04914), fabF_4 (NCTC11214_05074).
(2) Acetoacetyl-[acp] => (3R)-3-Hydroxybutanoyl-[acyl-carrier protein]. (3R)-3-Hydroxybutanoyl-[acyl-carrier protein] + NADP+ <=> Acetoacetyl-[acp] + NADPH + H+ (R04533, EC 1.1.1.100). Catalysed by 3-oxoacyl-[acyl-carrier protein] reductase: fabG_1 (NCTC11214_00598), fabG_3 (NCTC11214_01870), fabG_4 (NCTC11214_02236), fabG_8 (NCTC11214_02926), fabG_14 (NCTC11214_04916).
(3) (3R)-3-Hydroxybutanoyl-[acyl-carrier protein] => But-2-enoyl-[acyl-carrier protein]. (3R)-3-Hydroxybutanoyl-[acyl-carrier protein] <=> But-2-enoyl-[acyl-carrier protein] + H2O (R04428, EC 4.2.1.59). Catalysed by 3-hydroxyacyl-[acyl-carrier protein] dehydratase / trans-2-decenoyl-[acyl-carrier protein] isomerase: fabA (NCTC11214_05072); 3-hydroxyacyl-[acyl-carrier-protein] dehydratase: fabZ (NCTC11214_02863).
(4) But-2-enoyl-[acyl-carrier protein] => Butyryl-[acp]. Butyryl-[acp] + NAD+ <=> But-2-enoyl-[acyl-carrier protein] + NADH + H+ (R04429, EC 1.3.1.9). Catalysed by enoyl-[acyl-carrier protein] reductase I: fabI (NCTC11214_04259); enoyl-[acyl-carrier protein] reductase / trans-2-enoyl-CoA reductase (NAD+): NCTC11214_04318. Alternatively: Butyryl-[acp] + NADP+ <=> But-2-enoyl-[acyl-carrier protein] + NADPH + H+ (R04430, EC 1.3.1.10). Catalysed by enoyl-[acyl-carrier protein] reductase I: fabI.
(5) Butyryl-[acp] + Malonyl-[acyl-carrier protein] => 3-Oxohexanoyl-[acp]. Butyryl-[acp] + Malonyl-[acyl-carrier protein] <=> 3-Oxohexanoyl-[acp] + CO2 + Acyl-carrier protein (R04952, EC 2.3.1.179, 2.3.1.41). Catalysed by 3-oxoacyl-[acyl-carrier-protein] synthase I: fabF_2, fabB; 3-oxoacyl-[acyl-carrier-protein] synthase II: fabF_1, fabF_3, fabF_4.
(6) 3-Oxohexanoyl-[acp] => (3R)-3-Hydroxyhexanoyl-[acyl-carrier protein]. (3R)-3-Hydroxyhexanoyl-[acyl-carrier protein] + NADP+ <=> 3-Oxohexanoyl-[acp] + NADPH + H+ (R04953, EC 1.1.1.100). Catalysed by 3-oxoacyl-[acyl-carrier protein] reductase: fabG_1, fabG_3, fabG_4, fabG_8, fabG_14.
(7) (3R)-3-Hydroxyhexanoyl-[acyl-carrier protein] => trans-Hex-2-enoyl-[acp]. (3R)-3-Hydroxyhexanoyl-[acyl-carrier protein] <=> trans-Hex-2-enoyl-[acp] + H2O (R04954, EC 4.2.1.59). Catalysed by 3-hydroxyacyl-[acyl-carrier protein] dehydratase / trans-2-decenoyl-[acyl-carrier protein] isomerase: fabA; 3-hydroxyacyl-[acyl-carrier-protein] dehydratase: fabZ.
(8) trans-Hex-2-enoyl-[acp] => Hexanoyl-[acp]. Hexanoyl-[acp] + NAD+ <=> trans-Hex-2-enoyl-[acp] + NADH + H+ (R04955, EC 1.3.1.9). Catalysed by enoyl-[acyl-carrier protein] reductase I: fabI; enoyl-[acyl-carrier protein] reductase / trans-2-enoyl-CoA reductase (NAD+): NCTC11214_04318. Alternatively: Hexanoyl-[acp] + NADP+ <=> trans-Hex-2-enoyl-[acp] + NADPH + H+ (R04956, EC 1.3.1.10). Catalysed by enoyl-[acyl-carrier protein] reductase I: fabI.
(9) Hexanoyl-[acp] + Malonyl-[acyl-carrier protein] => 3-Oxooctanoyl-[acp]. Hexanoyl-[acp] + Malonyl-[acyl-carrier protein] <=> 3-Oxooctanoyl-[acp] + CO2 + Acyl-carrier protein (R04957, EC 2.3.1.179, 2.3.1.41). Catalysed by 3-oxoacyl-[acyl-carrier-protein] synthase I: fabF_2, fabB; 3-oxoacyl-[acyl-carrier-protein] synthase II: fabF_1, fabF_3, fabF_4.
(10) 3-Oxooctanoyl-[acp] => (3R)-3-Hydroxyoctanoyl-[acyl-carrier protein]. (3R)-3-Hydroxyoctanoyl-[acyl-carrier protein] + NADP+ <=> 3-Oxooctanoyl-[acp] + NADPH + H+ (R04536, EC 1.1.1.100). Catalysed by 3-oxoacyl-[acyl-carrier protein] reductase: fabG_1, fabG_3, fabG_4, fabG_8, fabG_14.
(11) (3R)-3-Hydroxyoctanoyl-[acyl-carrier protein] => trans-Oct-2-enoyl-[acp]. (3R)-3-Hydroxyoctanoyl-[acyl-carrier protein] <=> trans-Oct-2-enoyl-[acp] + H2O (R04537, EC 4.2.1.59). Catalysed by 3-hydroxyacyl-[acyl-carrier protein] dehydratase / trans-2-decenoyl-[acyl-carrier protein] isomerase: fabA; 3-hydroxyacyl-[acyl-carrier-protein] dehydratase: fabZ.
(12) trans-Oct-2-enoyl-[acp] => Octanoyl-[acp]. Octanoyl-[acp] + NAD+ <=> trans-Oct-2-enoyl-[acp] + NADH + H+ (R04958, EC 1.3.1.9). Catalysed by enoyl-[acyl-carrier protein] reductase I: fabI; enoyl-[acyl-carrier protein] reductase / trans-2-enoyl-CoA reductase (NAD+): NCTC11214_04318. Alternatively: Octanoyl-[acp] + NADP+ <=> trans-Oct-2-enoyl-[acp] + NADPH + H+ (R04959, EC 1.3.1.10). Catalysed by enoyl-[acyl-carrier protein] reductase I: fabI.
(13) Octanoyl-[acp] + Malonyl-[acyl-carrier protein] => 3-Oxodecanoyl-[acp]. Octanoyl-[acp] + Malonyl-[acyl-carrier protein] <=> 3-Oxodecanoyl-[acp] + CO2 + Acyl-carrier protein (R04960, EC 2.3.1.179, 2.3.1.41). Catalysed by 3-oxoacyl-[acyl-carrier-protein] synthase I: fabF_2, fabB; 3-oxoacyl-[acyl-carrier-protein] synthase II: fabF_1, fabF_3, fabF_4.
(14) 3-Oxodecanoyl-[acp] => (3R)-3-Hydroxydecanoyl-[acyl-carrier protein]. (3R)-3-Hydroxydecanoyl-[acyl-carrier protein] + NADP+ <=> 3-Oxodecanoyl-[acp] + NADPH (R04534, EC 1.1.1.100). Catalysed by 3-oxoacyl-[acyl-carrier protein] reductase: fabG_1, fabG_3, fabG_4, fabG_8, fabG_14.
(15) (3R)-3-Hydroxydecanoyl-[acyl-carrier protein] => trans-Dec-2-enoyl-[acp]. (3R)-3-Hydroxydecanoyl-[acyl-carrier protein] <=> trans-Dec-2-enoyl-[acp] + H2O (R04535, EC 4.2.1.59). Catalysed by 3-hydroxyacyl-[acyl-carrier protein] dehydratase / trans-2-decenoyl-[acyl-carrier protein] isomerase: fabA; 3-hydroxyacyl-[acyl-carrier-protein] dehydratase: fabZ.
(16) trans-Dec-2-enoyl-[acp] => Decanoyl-[acp]. Decanoyl-[acp] + NAD+ <=> trans-Dec-2-enoyl-[acp] + NADH + H+ (R04961, EC 1.3.1.9). Catalysed by enoyl-[acyl-carrier protein] reductase I: fabI; enoyl-[acyl-carrier protein] reductase / trans-2-enoyl-CoA reductase (NAD+): NCTC11214_04318. Alternatively: Decanoyl-[acp] + NADP+ <=> trans-Dec-2-enoyl-[acp] + NADPH + H+ (R04962, EC 1.3.1.10). Catalysed by enoyl-[acyl-carrier protein] reductase I: fabI.
(17) Decanoyl-[acp] + Malonyl-[acyl-carrier protein] => 3-Oxododecanoyl-[acp]. Decanoyl-[acp] + Malonyl-[acyl-carrier protein] <=> 3-Oxododecanoyl-[acp] + CO2 + Acyl-carrier protein (R04963, EC 2.3.1.179, 2.3.1.41). Catalysed by 3-oxoacyl-[acyl-carrier-protein] synthase I: fabF_2, fabB; 3-oxoacyl-[acyl-carrier-protein] synthase II: fabF_1, fabF_3, fabF_4.
(18) 3-Oxododecanoyl-[acp] => (3R)-3-Hydroxydodecanoyl-[acyl-carrier protein]. (3R)-3-Hydroxydodecanoyl-[acyl-carrier protein] + NADP+ <=> 3-Oxododecanoyl-[acp] + NADPH + H+ (R04964, EC 1.1.1.100). Catalysed by 3-oxoacyl-[acyl-carrier protein] reductase: fabG_1, fabG_3, fabG_4, fabG_8, fabG_14.
(19) (3R)-3-Hydroxydodecanoyl-[acyl-carrier protein] => trans-Dodec-2-enoyl-[acp]. (3R)-3-Hydroxydodecanoyl-[acyl-carrier protein] <=> trans-Dodec-2-enoyl-[acp] + H2O (R04965, EC 4.2.1.59). Catalysed by 3-hydroxyacyl-[acyl-carrier protein] dehydratase / trans-2-decenoyl-[acyl-carrier protein] isomerase: fabA; 3-hydroxyacyl-[acyl-carrier-protein] dehydratase: fabZ.
(20) trans-Dodec-2-enoyl-[acp] => Dodecanoyl-[acyl-carrier protein]. Dodecanoyl-[acyl-carrier protein] + NAD+ <=> trans-Dodec-2-enoyl-[acp] + NADH + H+ (R04724, EC 1.3.1.9). Catalysed by enoyl-[acyl-carrier protein] reductase I: fabI; enoyl-[acyl-carrier protein] reductase / trans-2-enoyl-CoA reductase (NAD+): NCTC11214_04318. Alternatively: Dodecanoyl-[acyl-carrier protein] + NADP+ <=> trans-Dodec-2-enoyl-[acp] + NADPH + H+ (R04725, EC 1.3.1.10). Catalysed by enoyl-[acyl-carrier protein] reductase I: fabI.
(21) Dodecanoyl-[acyl-carrier protein] + Malonyl-[acyl-carrier protein] => 3-Oxotetradecanoyl-[acp]. Dodecanoyl-[acyl-carrier protein] + Malonyl-[acyl-carrier protein] <=> 3-Oxotetradecanoyl-[acp] + CO2 + Acyl-carrier protein (R04726, EC 2.3.1.179, 2.3.1.41). Catalysed by 3-oxoacyl-[acyl-carrier-protein] synthase I: fabF_2, fabB; 3-oxoacyl-[acyl-carrier-protein] synthase II: fabF_1, fabF_3, fabF_4.
(22) 3-Oxotetradecanoyl-[acp] => (3R)-3-Hydroxytetradecanoyl-[acyl-carrier protein]. (3R)-3-Hydroxytetradecanoyl-[acyl-carrier protein] + NADP+ <=> 3-Oxotetradecanoyl-[acp] + NADPH + H+ (R04566, EC 1.1.1.100). Catalysed by 3-oxoacyl-[acyl-carrier protein] reductase: fabG_1, fabG_3, fabG_4, fabG_8, fabG_14.
(23) (3R)-3-Hydroxytetradecanoyl-[acyl-carrier protein] => trans-Tetradec-2-enoyl-[acp]. (3R)-3-Hydroxytetradecanoyl-[acyl-carrier protein] <=> trans-Tetradec-2-enoyl-[acp] + H2O (R04568, EC 4.2.1.59). Catalysed by 3-hydroxyacyl-[acyl-carrier protein] dehydratase / trans-2-decenoyl-[acyl-carrier protein] isomerase: fabA; 3-hydroxyacyl-[acyl-carrier-protein] dehydratase: fabZ.
(24) trans-Tetradec-2-enoyl-[acp] => Tetradecanoyl-[acp]. Tetradecanoyl-[acp] + NAD+ <=> trans-Tetradec-2-enoyl-[acp] + NADH + H+ (R04966, EC 1.3.1.9). Catalysed by enoyl-[acyl-carrier protein] reductase I: fabI; enoyl-[acyl-carrier protein] reductase / trans-2-enoyl-CoA reductase (NAD+): NCTC11214_04318. Alternatively: Tetradecanoyl-[acp] + NADP+ <=> trans-Tetradec-2-enoyl-[acp] + NADPH + H+ (R04967, EC 1.3.1.10). Catalysed by enoyl-[acyl-carrier protein] reductase I: fabI.
(25) Tetradecanoyl-[acp] + Malonyl-[acyl-carrier protein] => 3-Oxohexadecanoyl-[acp]. Tetradecanoyl-[acp] + Malonyl-[acyl-carrier protein] <=> 3-Oxohexadecanoyl-[acp] + CO2 + Acyl-carrier protein (R04968, EC 2.3.1.179, 2.3.1.41). Catalysed by 3-oxoacyl-[acyl-carrier-protein] synthase I: fabF_2, fabB; 3-oxoacyl-[acyl-carrier-protein] synthase II: fabF_1, fabF_3, fabF_4.
(26) 3-Oxohexadecanoyl-[acp] => (3R)-3-Hydroxypalmitoyl-[acyl-carrier protein]. (3R)-3-Hydroxypalmitoyl-[acyl-carrier protein] + NADP+ <=> 3-Oxohexadecanoyl-[acp] + NADPH + H+ (R04543, EC 1.1.1.100). Catalysed by 3-oxoacyl-[acyl-carrier protein] reductase: fabG_1, fabG_3, fabG_4, fabG_8, fabG_14.
(27) (3R)-3-Hydroxypalmitoyl-[acyl-carrier protein] => trans-Hexadec-2-enoyl-[acp]. (3R)-3-Hydroxypalmitoyl-[acyl-carrier protein] <=> trans-Hexadec-2-enoyl-[acp] + H2O (R04544, EC 4.2.1.59). Catalysed by 3-hydroxyacyl-[acyl-carrier protein] dehydratase / trans-2-decenoyl-[acyl-carrier protein] isomerase: fabA; 3-hydroxyacyl-[acyl-carrier-protein] dehydratase: fabZ.
(28) trans-Hexadec-2-enoyl-[acp] => Hexadecanoyl-[acp]. Hexadecanoyl-[acp] + NAD+ <=> trans-Hexadec-2-enoyl-[acp] + NADH + H+ (R04969, EC 1.3.1.9). Catalysed by enoyl-[acyl-carrier protein] reductase I: fabI; enoyl-[acyl-carrier protein] reductase / trans-2-enoyl-CoA reductase (NAD+): NCTC11214_04318. Alternatively: Hexadecanoyl-[acp] + NADP+ <=> trans-Hexadec-2-enoyl-[acp] + NADPH + H+ (R04970, EC 1.3.1.10). Catalysed by enoyl-[acyl-carrier protein] reductase I: fabI.

Reaction sequence 2 (genes listed for only part of it):
(1) Palmitoyl-CoA => trans-Hexadec-2-enoyl-CoA. Palmitoyl-CoA + FAD <=> trans-Hexadec-2-enoyl-CoA + FADH2 (R01279, EC 1.3.99.-). Catalysed by acyl-CoA dehydrogenase: NCTC11214_00553.
(2) trans-Hexadec-2-enoyl-CoA <=> (S)-3-Hydroxyhexadecanoyl-CoA. (S)-3-Hydroxyhexadecanoyl-CoA <=> trans-Hexadec-2-enoyl-CoA + H2O (R04738, EC 4.2.1.17). Catalysed by enoyl-CoA hydratase: echA8 (NCTC11214_03719); 3-hydroxyacyl-CoA dehydrogenase / enoyl-CoA hydratase / 3-hydroxybutyryl-CoA epimerase: fadJ (NCTC11214_03297); 3-hydroxyacyl-CoA dehydrogenase / enoyl-CoA hydratase / 3-hydroxybutyryl-CoA epimerase / enoyl-CoA isomerase: fadB_2 (NCTC11214_02057).
(3) (S)-3-Hydroxyhexadecanoyl-CoA <=> 3-Oxopalmitoyl-CoA. (S)-3-Hydroxyhexadecanoyl-CoA + NAD+ <=> 3-Oxopalmitoyl-CoA + NADH + H+ (R04737, EC 1.1.1.35). Catalysed by 3-hydroxyacyl-CoA dehydrogenase / enoyl-CoA hydratase / 3-hydroxybutyryl-CoA epimerase: fadJ; 3-hydroxyacyl-CoA dehydrogenase / enoyl-CoA hydratase / 3-hydroxybutyryl-CoA epimerase / enoyl-CoA isomerase: fadB_2.
(4) 3-Oxopalmitoyl-CoA <=> Tetradecanoyl-CoA + Acetyl-CoA. Tetradecanoyl-CoA + Acetyl-CoA <=> CoA + 3-Oxopalmitoyl-CoA (R03991, EC 2.3.1.16). Catalysed by acetyl-CoA acyltransferase: fadA (NCTC11214_02056), fadI (NCTC11214_03296).
(5) Tetradecanoyl-CoA => trans-Tetradec-2-enoyl-CoA. Tetradecanoyl-CoA + FAD <=> trans-Tetradec-2-enoyl-CoA + FADH2 (R03990, EC 1.3.99.-). Catalysed by acyl-CoA dehydrogenase: NCTC11214_00553.
(6) trans-Tetradec-2-enoyl-CoA <=> (S)-3-Hydroxytetradecanoyl-CoA. (S)-3-Hydroxytetradecanoyl-CoA <=> trans-Tetradec-2-enoyl-CoA + H2O (R04740, EC 4.2.1.17). Catalysed by enoyl-CoA hydratase: echA8; 3-hydroxyacyl-CoA dehydrogenase / enoyl-CoA hydratase / 3-hydroxybutyryl-CoA epimerase: fadJ; 3-hydroxyacyl-CoA dehydrogenase / enoyl-CoA hydratase / 3-hydroxybutyryl-CoA epimerase / enoyl-CoA isomerase: fadB_2.
(7) (S)-3-Hydroxytetradecanoyl-CoA <=> 3-Oxotetradecanoyl-CoA. (S)-3-Hydroxytetradecanoyl-CoA + NAD+ <=> 3-Oxotetradecanoyl-CoA + NADH (R04739, EC 1.1.1.35). Catalysed by 3-hydroxyacyl-CoA dehydrogenase / enoyl-CoA hydratase / 3-hydroxybutyryl-CoA epimerase: fadJ; 3-hydroxyacyl-CoA dehydrogenase / enoyl-CoA hydratase / 3-hydroxybutyryl-CoA epimerase / enoyl-CoA isomerase: fadB_2.
(8) 3-Oxotetradecanoyl-CoA <=> Lauroyl-CoA + Acetyl-CoA. Lauroyl-CoA + Acetyl-CoA <=> CoA + 3-Oxotetradecanoyl-CoA (R03858, EC 2.3.1.16). Catalysed by acetyl-CoA acyltransferase: fadA, fadI.
(9) Lauroyl-CoA => 2-trans-Dodecenoyl-CoA. Lauroyl-CoA + FAD <=> 2-trans-Dodecenoyl-CoA + FADH2 (R03857, EC 1.3.99.-). Catalysed by acyl-CoA dehydrogenase: NCTC11214_00553.
(10) 2-trans-Dodecenoyl-CoA <=> (S)-3-Hydroxydodecanoyl-CoA. (S)-3-Hydroxydodecanoyl-CoA <=> 2-trans-Dodecenoyl-CoA + H2O (R04170, EC 4.2.1.17). Catalysed by enoyl-CoA hydratase: echA8; 3-hydroxyacyl-CoA dehydrogenase / enoyl-CoA hydratase / 3-hydroxybutyryl-CoA epimerase: fadJ; 3-hydroxyacyl-CoA dehydrogenase / enoyl-CoA hydratase / 3-hydroxybutyryl-CoA epimerase / enoyl-CoA isomerase: fadB_2.
(11) (S)-3-Hydroxydodecanoyl-CoA <=> 3-Oxododecanoyl-CoA. (S)-3-Hydroxydodecanoyl-CoA + NAD+ <=> 3-Oxododecanoyl-CoA + NADH + H+ (R04741, EC 1.1.1.35). Catalysed by 3-hydroxyacyl-CoA dehydrogenase / enoyl-CoA hydratase / 3-hydroxybutyryl-CoA epimerase: fadJ; 3-hydroxyacyl-CoA dehydrogenase / enoyl-CoA hydratase / 3-hydroxybutyryl-CoA epimerase / enoyl-CoA isomerase: fadB_2.
(12) 3-Oxododecanoyl-CoA <=> Decanoyl-CoA + Acetyl-CoA. Decanoyl-CoA + Acetyl-CoA <=> CoA + 3-Oxododecanoyl-CoA (R04742, EC 2.3.1.16). Catalysed by acetyl-CoA acyltransferase: fadA, fadI.
(13) Decanoyl-CoA => trans-Dec-2-enoyl-CoA. Decanoyl-CoA + FAD <=> trans-Dec-2-enoyl-CoA + FADH2 (R04754, EC 1.3.99.-). Catalysed by acyl-CoA dehydrogenase: NCTC11214_00553.
(14) trans-Dec-2-enoyl-CoA <=> (S)-Hydroxydecanoyl-CoA. (S)-Hydroxydecanoyl-CoA <=> trans-Dec-2-enoyl-CoA + H2O (R04744, EC 4.2.1.17). Catalysed by enoyl-CoA hydratase: echA8; 3-hydroxyacyl-CoA dehydrogenase / enoyl-CoA hydratase / 3-hydroxybutyryl-CoA epimerase: fadJ; 3-hydroxyacyl-CoA dehydrogenase / enoyl-CoA hydratase / 3-hydroxybutyryl-CoA epimerase / enoyl-CoA isomerase: fadB_2.
(15) (S)-Hydroxydecanoyl-CoA <=> 3-Oxodecanoyl-CoA. Reaction R04743. No gene is listed for this step.
(16) 3-Oxodecanoyl-CoA <=> Octanoyl-CoA + Acetyl-CoA. Octanoyl-CoA + Acetyl-CoA <=> CoA + 3-Oxodecanoyl-CoA (R03778, EC 2.3.1.16). Catalysed by acetyl-CoA acyltransferase: fadA, fadI.
(17) Octanoyl-CoA => trans-Oct-2-enoyl-CoA. Octanoyl-CoA + FAD <=> trans-Oct-2-enoyl-CoA + FADH2 (R03777, EC 1.3.99.-). Catalysed by acyl-CoA dehydrogenase: NCTC11214_00553.
(18) trans-Oct-2-enoyl-CoA <=> (S)-3-Hydroxyoctanoyl-CoA. (S)-3-Hydroxyoctanoyl-CoA <=> trans-Oct-2-enoyl-CoA + H2O (R04746, EC 4.2.1.17). Catalysed by enoyl-CoA hydratase: echA8; 3-hydroxyacyl-CoA dehydrogenase / enoyl-CoA hydratase / 3-hydroxybutyryl-CoA epimerase: fadJ; 3-hydroxyacyl-CoA dehydrogenase / enoyl-CoA hydratase / 3-hydroxybutyryl-CoA epimerase / enoyl-CoA isomerase: fadB_2.
(19) (S)-3-Hydroxyoctanoyl-CoA <=> 3-Oxooctanoyl-CoA. (S)-3-Hydroxyoctanoyl-CoA + NAD+ <=> 3-Oxooctanoyl-CoA + NADH + H+ (R04745, EC 1.1.1.35). Catalysed by 3-hydroxyacyl-CoA dehydrogenase / enoyl-CoA hydratase / 3-hydroxybutyryl-CoA epimerase: fadJ; 3-hydroxyacyl-CoA dehydrogenase / enoyl-CoA hydratase / 3-hydroxybutyryl-CoA epimerase / enoyl-CoA isomerase: fadB_2.
(20) 3-Oxooctanoyl-CoA <=> Hexanoyl-CoA + Acetyl-CoA. Hexanoyl-CoA + Acetyl-CoA <=> CoA + 3-Oxooctanoyl-CoA (R04747, EC 2.3.1.16). Catalysed by acetyl-CoA acyltransferase: fadA, fadI.
(21) Hexanoyl-CoA => trans-Hex-2-enoyl-CoA. Hexanoyl-CoA + FAD <=> trans-Hex-2-enoyl-CoA + FADH2 (R04751, EC 1.3.99.-). Catalysed by acyl-CoA dehydrogenase: NCTC11214_00553.
(22) trans-Hex-2-enoyl-CoA <=> (S)-Hydroxyhexanoyl-CoA. (S)-Hydroxyhexanoyl-CoA <=> trans-Hex-2-enoyl-CoA + H2O (R04749, EC 4.2.1.17). Catalysed by enoyl-CoA hydratase: echA8; 3-hydroxyacyl-CoA dehydrogenase / enoyl-CoA hydratase / 3-hydroxybutyryl-CoA epimerase: fadJ; 3-hydroxyacyl-CoA dehydrogenase / enoyl-CoA hydratase / 3-hydroxybutyryl-CoA epimerase / enoyl-CoA isomerase: fadB_2.
(23) (S)-Hydroxyhexanoyl-CoA <=> 3-Oxohexanoyl-CoA. (S)-Hydroxyhexanoyl-CoA + NAD+ <=> 3-Oxohexanoyl-CoA + NADH + H+ (R04748, EC 1.1.1.35). Catalysed by 3-hydroxyacyl-CoA dehydrogenase / enoyl-CoA hydratase / 3-hydroxybutyryl-CoA epimerase: fadJ; 3-hydroxyacyl-CoA dehydrogenase / enoyl-CoA hydratase / 3-hydroxybutyryl-CoA epimerase / enoyl-CoA isomerase: fadB_2.
(24) 3-Oxohexanoyl-CoA <=> Butanoyl-CoA + Acetyl-CoA. Acetyl-CoA + Butanoyl-CoA <=> CoA + 3-Oxohexanoyl-CoA (R01177, EC 2.3.1.16). Catalysed by acetyl-CoA acyltransferase: fadA, fadI.
(25) Butanoyl-CoA <=> Crotonoyl-CoA. Butanoyl-CoA + FAD <=> FADH2 + Crotonoyl-CoA (R01175, EC 1.3.99.-). Catalysed by acyl-CoA dehydrogenase: NCTC11214_00553.
(26) Crotonoyl-CoA <=> (S)-3-Hydroxybutanoyl-CoA. (S)-3-Hydroxybutanoyl-CoA <=> Crotonoyl-CoA + H2O (R03026, EC 4.2.1.17). Catalysed by enoyl-CoA hydratase: echA8; 3-hydroxyacyl-CoA dehydrogenase / enoyl-CoA hydratase / 3-hydroxybutyryl-CoA epimerase: fadJ; 3-hydroxyacyl-CoA dehydrogenase / enoyl-CoA hydratase / 3-hydroxybutyryl-CoA epimerase / enoyl-CoA isomerase: fadB_2.
(27) (S)-3-Hydroxybutanoyl-CoA <=> Acetoacetyl-CoA. (S)-3-Hydroxybutanoyl-CoA + NAD+ <=> Acetoacetyl-CoA + NADH + H+ (R01975, EC 1.1.1.35). Catalysed by 3-hydroxyacyl-CoA dehydrogenase / enoyl-CoA hydratase / 3-hydroxybutyryl-CoA epimerase: fadJ; 3-hydroxyacyl-CoA dehydrogenase / enoyl-CoA hydratase / 3-hydroxybutyryl-CoA epimerase / enoyl-CoA isomerase: fadB_2.
(28) Acetoacetyl-CoA <=> Acetyl-CoA. 2 Acetyl-CoA <=> CoA + Acetoacetyl-CoA (R00238, EC 2.3.1.16). Catalysed by acetyl-CoA acyltransferase: fadA, fadI.

Reaction sequence 3 (genes listed for only part of it):
(1) Acetyl-CoA => Malonyl-CoA. ATP + Acetyl-CoA + HCO3- <=> ADP + Orthophosphate + Malonyl-CoA (R00742, EC 6.4.1.2). Catalysed by acetyl-CoA carboxylase, biotin carboxylase subunit: accC (NCTC11214_02257), accA1_2 (NCTC11214_05514); acetyl-CoA carboxylase carboxyl transferase subunit alpha: accA (NCTC11214_02871); acetyl-CoA carboxylase carboxyl transferase subunit beta: accD (NCTC11214_03338); acetyl-CoA carboxylase biotin carboxyl carrier protein: accB (NCTC11214_02258).
(2) Malonyl-CoA => Malonyl-[acyl-carrier protein]. Malonyl-CoA + Acyl-carrier protein <=> CoA + Malonyl-[acyl-carrier protein] (R01626, EC 2.3.1.39). Catalysed by [acyl-carrier-protein] S-malonyltransferase: fabD (NCTC11214_04917).
(3) From the substrate of step 1: Acetyl-CoA => Acetyl-[acyl-carrier protein]. Reaction R01624. No gene is listed for this step.
(4) Acetyl-[acyl-carrier protein] + Malonyl-[acyl-carrier protein] => Acetoacetyl-[acp]. Reaction R04355 (fabF_2, fabB, fabF_1, fabF_3, fabF_4), as in step 1 of reaction sequence 1.
  Alternative to steps 3-4: Acetyl-CoA + Malonyl-[acyl-carrier protein] => Acetoacetyl-[acp]. Acetyl-CoA + Malonyl-[acyl-carrier protein] <=> Acetoacetyl-[acp] + CoA + CO2 (R10707, EC 2.3.1.180). Catalysed by 3-oxoacyl-[acyl-carrier-protein] synthase III: fabH (NCTC11214_04918).

Further reactions:
  Hexadecanoic acid => Palmitoyl-CoA. ATP + Hexadecanoic acid + CoA <=> AMP + Palmitoyl-CoA + Diphosphate (R01280, EC 6.2.1.3). Catalysed by long-chain-fatty-acid---CoA ligase: NCTC11214_00779, NCTC11214_00780, NCTC11214_03565, fadD (NCTC11214_04118).
  Hexadecanoyl-[acp] => 3-Oxostearoyl-[acp]. Hexadecanoyl-[acp] + Malonyl-[acyl-carrier protein] <=> 3-Oxostearoyl-[acp] + Acyl-carrier protein + CO2 (R07762, EC 2.3.1.179, 2.3.1.41). Catalysed by 3-oxoacyl-[acyl-carrier-protein] synthase I: fabF_2, fabB; 3-oxoacyl-[acyl-carrier-protein] synthase II: fabF_1, fabF_3, fabF_4.
  3-Oxostearoyl-[acp] => (3R)-3-Hydroxyoctadecanoyl-[acyl-carrier protein]. 3-Oxostearoyl-[acp] + NADPH + H+ <=> (3R)-3-Hydroxyoctadecanoyl-[acyl-carrier protein] + NADP+ (R07763, EC 1.1.1.100). Catalysed by 3-oxoacyl-[acyl-carrier protein] reductase: fabG_1, fabG_3, fabG_4, fabG_8, fabG_14.
  (3R)-3-Hydroxyoctadecanoyl-[acyl-carrier protein] => (2E)-Octadecenoyl-[acp]. (3R)-3-Hydroxyoctadecanoyl-[acyl-carrier protein] <=> (2E)-Octadecenoyl-[acp] + H2O (R07764, EC 2.3.1.-, 4.2.1.-). Catalysed by 3-hydroxyacyl-[acyl-carrier-protein] dehydratase: fabZ.
  (2E)-Octadecenoyl-[acp] => Octadecanoyl-[acyl-carrier protein]. (2E)-Octadecenoyl-[acp] + NADH + H+ <=> Octadecanoyl-[acyl-carrier protein] + NAD+ (R07765, EC 1.3.1.9). Catalysed by enoyl-[acyl-carrier protein] reductase I: fabI.

The pathway described above: Fatty acid metabolism - Serratia odorifera
KEGG pathway sof01212
Class: Pathway map

Modules complete in this genome:
  beta-Oxidation, acyl-CoA synthesis (M00086)
  Fatty acid biosynthesis, initiation (M00082)
  Fatty acid biosynthesis, elongation (M00083)
  beta-Oxidation (M00087)

Related pathways:
  Citrate cycle (TCA cycle)
